One subsystem of Lactobacillus salivarius strain JCM 1047 (Tjmoutinho/Lactobacillus), a genome-scale metabolic model of Ligilactobacillus salivarius: 7 reactions and 1 gene.
The model file names no subsystems; reactions are grouped by the subsystem or pathway that their identifiers have in BiGG, VMH, KEGG or MetaCyc, so a group may be only a fragment of its pathway.

1. (S)-3-Hydroxyhexadecanoyl-CoA:NAD+ oxidoreductase, EC 1.1.1.211, 1.1.1.35
   NAD + (S)-3-Hydroxyhexadecanoyl-CoA ⇌ NADH + H+ + 3-Oxopalmitoyl-CoA  (cytosol)
   Genes: 1624__SBML_DOT2SBML_DOT__peg_._2078 or 1624__SBML_DOT2SBML_DOT__peg_._2078

2. (S)-3-Hydroxytetradecanoyl-CoA:NAD+ oxidoreductase, EC 1.1.1.211, 1.1.1.35
   NAD + (S)-3-Hydroxytetradecanoyl-CoA ⇌ NADH + H+ + 3-Oxotetradecanoyl-CoA  (cytosol)
   Genes: 1624__SBML_DOT2SBML_DOT__peg_._2078 or 1624__SBML_DOT2SBML_DOT__peg_._2078

3. (S)-Hydroxydecanoyl-CoA:NAD+ oxidoreductase, EC 1.1.1.211, 1.1.1.35
   NAD + (S)-Hydroxydecanoyl-CoA ⇌ NADH + H+ + 3-Oxodecanoyl-CoA  (cytosol)
   Genes: 1624__SBML_DOT2SBML_DOT__peg_._2078 or 1624__SBML_DOT2SBML_DOT__peg_._2078

4. (3S)-3-Hydroxyacyl-CoA:NAD+ oxidoreductase, EC 1.1.1.-, 1.1.1.211, 1.1.1.35
   NAD + (S)-3-Hydroxyacyl-CoA ⇌ NADH + H+ + 3-Oxoacyl-CoA  (cytosol)
   Genes: 1624__SBML_DOT2SBML_DOT__peg_._2078

5. (S)-Hydroxyhexanoyl-CoA:NAD+ oxidoreductase, EC 1.1.1.211, 1.1.1.35
   NAD + (S)-Hydroxyhexanoyl-CoA ⇌ NADH + H+ + 3-Oxohexanoyl-CoA  (cytosol)
   Genes: 1624__SBML_DOT2SBML_DOT__peg_._2078 or 1624__SBML_DOT2SBML_DOT__peg_._2078

6. (S)-3-Hydroxydodecanoyl-CoA:NAD+ oxidoreductase, EC 1.1.1.211, 1.1.1.35
   NAD + (S)-3-Hydroxydodecanoyl-CoA ⇌ NADH + H+ + 3-Oxododecanoyl-CoA  (cytosol)
   Genes: 1624__SBML_DOT2SBML_DOT__peg_._2078 or 1624__SBML_DOT2SBML_DOT__peg_._2078

7. (S)-Hydroxyoctanoyl-CoA:NAD+ oxidoreductase, EC 1.1.1.211, 1.1.1.35
   NAD + (S)-Hydroxyoctanoyl-CoA ⇌ NADH + H+ + 3-Oxooctanoyl-CoA  (cytosol)
   Genes: 1624__SBML_DOT2SBML_DOT__peg_._2078 or 1624__SBML_DOT2SBML_DOT__peg_._2078

Subsystem: Fatty acid elongation